Cardiolipin Biosynthesis CL(13:0/15:0/i-15:0/17:0) (SMP0304077)

Organism: Mus musculus
Category: Metabolite Pathway / Metabolic

Description:
Cardiolipin (CL) is an important component of the inner mitochondrial membrane where it constitutes about 20% of the total lipid composition. It is essential for the optimal function of numerous enzymes that are involved in mitochondrial energy metabolism (Wikipedia). Cardiolipin biosynthesis occurs mainly in the mitochondria, but there also exists an alternative synthesis route for CDP-diacylglycerol that takes place in the endoplasmic reticulum. This second route may supplement this pathway. All membrane-localized enzymes are coloured dark green in the image. First, dihydroxyacetone phosphate (or glycerone phosphate) from glycolysis is used by the cytosolic enzyme glycerol-3-phosphate dehydrogenase [NAD(+)] to synthesize sn-glycerol 3-phosphate. Second, the mitochondrial outer membrane enzyme glycerol-3-phosphate acyltransferase esterifies an acyl-group to the sn-1 position of sn-glycerol 3-phosphate to form 1-acyl-sn-glycerol 3-phosphate (lysophosphatidic acid or LPA). Third, the enzyme 1-acyl-sn-glycerol-3-phosphate acyltransferase converts LPA into phosphatidic acid (PA or 1,2-diacyl-sn-glycerol 3-phosphate) by esterifying an acyl-group to the sn-2 position of the glycerol backbone. PA is then transferred to the inner mitochondrial membrane to continue cardiolipin synthesis. Fourth, magnesium-dependent phosphatidate cytidylyltransferase catalyzes the conversion of PA into CDP-diacylglycerol. Fifth, CDP-diacylglycerol--glycerol-3-phosphate 3-phosphatidyltransferase synthesizes phosphatidylglycerophosphate (PGP). Sixth, phosphatidylglycerophosphatase and protein-tyrosine phosphatase dephosphorylates PGP to form phosphatidylglycerol (PG). Last, cardiolipin synthase catalyzes the synthesis of cardiolipin by transferring a phosphatidyl group from a second CDP-diacylglycerol to PG. It requires a divalent metal cation cofactor.

References:
PMID 3027100, PMID 3755721, PMID 3015943, PMID 1721057, PMID 16682971, PMID 16141072